Lactobacillus collinoides DSM 20515 = JCM 1123 (Tjmoutinho/Lactobacillus): Fatty acid biosynthesis
Organism: Secundilactobacillus collinoides DSM 20515 = JCM 1123
19 reactions and 5 genes.
The model file names no subsystems; reactions are grouped by the subsystem or pathway that their identifiers have in BiGG, VMH, KEGG or MetaCyc, so a group may be only a fragment of its pathway.

1. Dodecanoyl-[acyl-carrier protein]:malonyl-CoA C-acyltransferase(decarboxylating, oxoacyl- and enoyl-reducing) (rxn05324_c), EC 1.3.1.9, 2.3.1.86
   NADH + 2 H+ + (2E)-Dodecenoyl-[acp] → NAD + Dodecanoyl-ACP  (cytosol)
   Genes: 1423733_._4_._peg_._1469

2. dodecanoyl-[acyl-carrier-protein]:malonyl-[acyl-carrier-protein] C-acyltransferase (decarboxylating) (rxn05345_c), EC 2.3.1.179, 2.3.1.180, 2.3.1.41
   Dodecanoyl-ACP + Malonyl-acyl-carrierprotein- → CO2 + 3-oxotetradecanoyl-acp + ACP  (cytosol)
   Genes: 1423733_._4_._peg_._653 and 1423733_._4_._peg_._658

3. [Acyl-carrier-protein] acetyltransferase (rxn05458_c)
   CoA + H+ + hexadecanoyl-acp ⇌ Palmitoyl-CoA + ACP  (cytosol)
   Genes: 1423733_._4_._peg_._655

4. Malonyl-CoA:[acyl-carrier-protein] S-malonyltransferase (rxn05465_c), EC 2.3.1.39, 2.3.1.85, 2.3.1.86
   H+ + Malonyl-CoA + ACP ⇌ CoA + Malonyl-acyl-carrierprotein-  (cytosol)
   Genes: 1423733_._4_._peg_._655

5. butyryl-[acyl-carrier protein]:malonyl-[acyl-carrier-protein] C-acyltransferase (decarboxylating) (rxn05346_c), EC 2.3.1.179, 2.3.1.180, 2.3.1.41
   Butyryl-ACP + Malonyl-acyl-carrierprotein- → CO2 + 3-Oxohexanoyl-[acp] + ACP  (cytosol)
   Genes: 1423733_._4_._peg_._653 and 1423733_._4_._peg_._658

6. acetyl-CoA:[acyl-carrier-protein] S-acetyltransferase (rxn05349_c), EC 2.3.1.179, 2.3.1.180, 2.3.1.38
   Acetyl-CoA + ACP ⇌ CoA + Acetyl-ACP  (cytosol)
   Genes: 1423733_._4_._peg_._653 and 1423733_._4_._peg_._658

7. Acyl-[acyl-carrier-protein]:malonyl-[acyl-carrier-protein] C-acyltransferase (decarboxylating) (rxn05347_c), EC 2.3.1.179, 2.3.1.180, 2.3.1.41
   Malonyl-acyl-carrierprotein- + Acetyl-ACP → CO2 + Acetoacetyl-ACP + ACP  (cytosol)
   Genes: 1423733_._4_._peg_._653 and 1423733_._4_._peg_._658

8. hexanoyl-[acyl-carrier protein]:malonyl-[acyl-carrier-protein] C-acyltransferase (decarboxylating) (rxn05350_c), EC 2.3.1.179, 2.3.1.180, 2.3.1.41
   H+ + Hexanoyl-ACP + Malonyl-acyl-carrierprotein- → CO2 + 3-oxooctanoyl-acp + ACP  (cytosol)
   Genes: 1423733_._4_._peg_._653 and 1423733_._4_._peg_._658

9. Decanoyl-[acyl-carrier protein]:malonyl-[acyl-carrier-protein] C-acyltransferase (decarboxylating) (rxn05348_c), EC 2.3.1.179, 2.3.1.180, 2.3.1.41
   Decanoyl-ACP + Malonyl-acyl-carrierprotein- → CO2 + 3-oxododecanoyl-acp + ACP  (cytosol)
   Genes: 1423733_._4_._peg_._653 and 1423733_._4_._peg_._658

10. Tetradecanoyl-[acyl-carrier protein]:malonyl-[acyl-carrier-protein] C-acyltransferase (decarboxylating) (rxn05344_c), EC 2.3.1.179, 2.3.1.180, 2.3.1.41
   Myristoyl-ACP + Malonyl-acyl-carrierprotein- → CO2 + 3-oxohexadecanoyl-acp + ACP  (cytosol)
   Genes: 1423733_._4_._peg_._653 and 1423733_._4_._peg_._658

11. Octanoyl-[acyl-carrier protein]:malonyl-[acyl-carrier-protein] C-acyltransferase (decarboxylating) (rxn05343_c), EC 2.3.1.179, 2.3.1.180, 2.3.1.41
   Octanoyl-ACP + Malonyl-acyl-carrierprotein- → CO2 + 3-oxodecanoyl-acp + ACP  (cytosol)
   Genes: 1423733_._4_._peg_._653 and 1423733_._4_._peg_._658

12. Decanoyl-[acyl-carrier protein]:malonyl-CoA C-acyltransferase(decarboxylating, oxoacyl- and enoyl-reducing) (rxn05327_c), EC 1.3.1.9, 2.3.1.86
   NADH + 2 H+ + (2E)-Decenoyl-[acp] → NAD + Decanoyl-ACP  (cytosol)
   Genes: 1423733_._4_._peg_._1469

13. Butyryl-[acyl-carrier protein]:malonyl-CoA C-acyltransferase(decarboxylating, oxoacyl- and enoyl-reducing) (rxn05322_c), EC 1.3.1.9, 2.3.1.86
   NADH + 2 H+ + But-2-enoyl-[acyl-carrier protein] → NAD + Butyryl-ACP  (cytosol)
   Genes: 1423733_._4_._peg_._1469

14. rxn07579 (rxn07579_c), EC 1.3.1.-, 1.3.1.9
   NADH + H+ + (2E)-Octadecenoyl-[acp] ⇌ NAD + Stearoyl-[acyl-carrier protein]  (cytosol)
   Genes: 1423733_._4_._peg_._1469

15. Octanoyl-[acyl-carrier protein]:malonyl-CoA C-acyltransferase(decarboxylating, oxoacyl- and enoyl-reducing) (rxn05325_c), EC 1.3.1.9, 2.3.1.86
   NADH + H+ + (2E)-Octenoyl-[acp] → NAD + Octanoyl-ACP  (cytosol)
   Genes: 1423733_._4_._peg_._1469

16. Palmitate:CoA ligase (AMP-forming) (rxn00947_c), EC 6.2.1.3
   ATP + CoA + Palmitate → PPi + AMP + H+ + Palmitoyl-CoA  (cytosol)
   Genes: 1423733_._4_._peg_._217

17. Hexadecanoyl-[acyl-carrier protein]:malonyl-CoA C-acyltransferase(decarboxylating, oxoacyl- and enoyl-reducing) (rxn05328_c), EC 1.3.1.9, 2.3.1.86
   NADH + H+ + (2E)-Hexadecenoyl-[acp] → NAD + hexadecanoyl-acp  (cytosol)
   Genes: 1423733_._4_._peg_._1469

18. Tetradecanoyl-[acyl-carrier protein]:malonyl-CoA C-acyltransferase(decarboxylating, oxoacyl- and enoyl-reducing) (rxn05323_c), EC 1.3.1.9, 2.3.1.86
   NADH + 2 H+ + (2E)-Tetradecenoyl-[acp] → NAD + Myristoyl-ACP  (cytosol)
   Genes: 1423733_._4_._peg_._1469

19. Hexanoyl-[acyl-carrier protein]:malonyl-CoA C-acyltransferase(decarboxylating, oxoacyl- and enoyl-reducing) (rxn05326_c), EC 1.3.1.9, 2.3.1.86
   NADH + H+ + (2E)-Hexenoyl-[acp] → NAD + Hexanoyl-ACP  (cytosol)
   Genes: 1423733_._4_._peg_._1469